A KEGG organism pathway
Organism: Actinoplanes sp. OR16 (Prokaryotes > Bacteria > Actinomycetota > Actinoplanes)
Projected from a reference pathway through KEGG orthologs, so not all of it need apply to this organism.
Only part of this genome's gene assignments is listed here.

Reaction sequence 1 (genes listed for only part of it):
Step 1: D-Glucuronate <=> D-Fructuronate (R01482, EC 5.3.1.12). Catalysed by glucuronate isomerase: uxaC_1 (ACTI_70220), uxaC_2 (ACTI_80570).
Step 2: D-Fructuronate <=> D-Mannonate. D-Mannonate + NAD+ <=> D-Fructuronate + NADH + H+ (R02454, EC 1.1.1.57). Catalysed by fructuronate reductase: uxuB (ACTI_80560).
Step 3: D-Mannonate <=> 2-Dehydro-3-deoxy-D-gluconate. D-Mannonate <=> 2-Dehydro-3-deoxy-D-gluconate + H2O (R05606, EC 4.2.1.8). Catalysed by mannonate dehydratase: ACTI_42820.
Step 4: 2-Dehydro-3-deoxy-D-gluconate <=> 2-Dehydro-3-deoxy-6-phospho-D-gluconate. ATP + 2-Dehydro-3-deoxy-D-gluconate <=> ADP + 2-Dehydro-3-deoxy-6-phospho-D-gluconate (R01541, EC 2.7.1.45). Catalysed by 2-dehydro-3-deoxygluconokinase: ACTI_70190.
Step 5: 2-Dehydro-3-deoxy-6-phospho-D-gluconate <=> Pyruvate + D-Glyceraldehyde 3-phosphate. Reaction R05605.

Further reactions:
* Xylitol <=> D-Xylulose. Xylitol + NAD+ <=> D-Xylulose + NADH + H+ (R01896, EC 1.1.1.14). Catalysed by L-iditol 2-dehydrogenase: ACTI_01180.
* D-Xylulose <=> D-Xylulose 5-phosphate. ATP + D-Xylulose <=> ADP + D-Xylulose 5-phosphate (R01639, EC 2.7.1.17). Catalysed by xylulokinase: xylB_1 (ACTI_31040), ACTI_42460.
* Pectin => Pectate. Pectin + n H2O <=> n Methanol + Pectate (R02362, EC 3.1.1.11). Catalysed by pectinesterase: ACTI_05630, ACTI_05640, ACTI_31050.
* D-Glucose 1-phosphate => UDP-glucose. UTP + D-Glucose 1-phosphate <=> Diphosphate + UDP-glucose (R00289, EC 2.7.7.9). Catalysed by UTP--glucose-1-phosphate uridylyltransferase: ACTI_15400.
* D-Galacturonate <=> D-Tagaturonate (R01983, EC 5.3.1.12). Catalysed by glucuronate isomerase: uxaC_1, uxaC_2.
* D-Tagaturonate => D-Altronate. D-Altronate + NAD+ <=> D-Tagaturonate + NADH + H+ (R02555, EC 1.1.1.58). Catalysed by tagaturonate reductase: uxaB (ACTI_70210).
* L-Xylulose <=> L-Xylulose 1-phosphate. ATP + L-Xylulose <=> ADP + L-Xylulose 1-phosphate (R01902, EC 2.7.1.5). Catalysed by rhamnulokinase: ACTI_54330.
* L-Xylulose <=> L-Lyxose (R01906, EC 5.3.1.-). Catalysed by L-rhamnose isomerase / sugar isomerase: ACTI_56060, rhaA (ACTI_57780).
* 2,5-Dioxopentanoate => 2-Oxoglutarate. 2,5-Dioxopentanoate + NADP+ + H2O <=> 2-Oxoglutarate + NADPH + H+ (R00264, EC 1.2.1.26). Catalysed by 2,5-dioxopentanoate dehydrogenase: ACTI_77910.
* D-Xylose <=> D-Xylulose (R01432, EC 5.3.1.5). Catalysed by xylose isomerase: xylA (ACTI_31030).
* Pectate => 4-(4-Deoxy-alpha-D-gluc-4-enuronosyl)-D-galacturonate. Pectate <=> 4-(4-Deoxy-alpha-D-gluc-4-enuronosyl)-D-galacturonate + Pectate (R02361, EC 4.2.2.2). Catalysed by pectate lyase: ACTI_43990; pectate lyase: ACTI_06040.
* D-Ribulose 5-phosphate <=> D-Xylulose 5-phosphate (R01529, EC 5.1.3.1). Catalysed by ribulose-phosphate 3-epimerase: rpe (ACTI_02180).
* L-Arabinose <=> L-Ribulose (R01761, EC 5.3.1.4). Catalysed by L-arabinose isomerase: araA_1 (ACTI_48010), araA_2 (ACTI_77180).
* L-Ribulose 5-phosphate <=> D-Xylulose 5-phosphate (R05850, EC 5.1.3.4). Catalysed by L-ribulose-5-phosphate 4-epimerase: ulaF (ACTI_47940).

Name of this pathway: Pentose and glucuronate interconversions - Actinoplanes sp. OR16
KEGG pathway acte00040
Class: Metabolism > Carbohydrate metabolism
